One subsystem of AL3-h (cdanielmachado/yeast_36_strains), a genome-scale metabolic model of Saccharomyces cerevisiae S288C: 19 reactions and 23 genes.
The model file names no subsystems; reactions are grouped by the subsystem or pathway that their identifiers have in BiGG, VMH, KEGG or MetaCyc, so a group may be only a fragment of its pathway.

1. Acetyl-CoA synthetase, EC 6.2.1.1
   Acetate + ATP + CoA → Acetyl-CoA + AMP + Diphosphate  (cytosol)
   Genes: ACS2

2. Acetyl CoA synthetase, EC 6.2.1.1
   Acetate + ATP + CoA → Acetyl-CoA + AMP + Diphosphate  (peroxisome/glyoxysome)
   Genes: ACS1

3. L alanine transaminase  mitochondrial, EC 2.6.1.2
   2-Oxoglutarate + L-Alanine ⇌ L-Glutamate + Pyruvate  (mitochondria)
   Genes: ALT1

4. Alcohol dehydrogenase  reverse rxn  acetaldehyde   ethanol   mitochondrial, EC 1.1.1.1, 1.1.1.71
   Acetaldehyde + H+ + NADH → Ethanol + NAD+  (mitochondria)
   Genes: ADH3

5. Aldehyde dehydrogenase  acetylaldehyde  NADP   mitochondrial, EC 1.2.1.-, 1.2.1.4, 1.2.1.5
   Acetaldehyde + H2O + NADP+ → Acetate + 2 H+ + NADPH  (mitochondria)
   Genes: ALD5 or ALD4

6. Acetyl CoA synthetase, EC 6.2.1.1
   Acetate + ATP + CoA → Acetyl-CoA + AMP + Diphosphate  (mitochondria)
   Genes: ACS1

7. Acetyl CoA hydrolase  mitochondrial  irreversible, EC 3.1.2.1
   Acetyl-CoA + H2O → Acetate + CoA + H+  (mitochondria)
   Genes: ACH1

8. Homocitrate synthase
   Acetyl-CoA + 2-Oxoglutarate + H2O → CoA + H+ + 2 Hydroxybutane 1 2 4 tricarboxylate  (mitochondria)

9. Hydroxyacylglutathione hydrolase  mitochondrial, EC 3.1.2.6
   H2O + (R)-S-Lactoylglutathione → Reduced glutathione + H+ + D-Lactate  (mitochondria)
   Genes: GLO4

10. D lactate dehydrogenase  mitochondrial
   2 Ferricytochrome c C42H52FeN8O6S2 + D-Lactate → 2 Ferrocytochrome c C42H53FeN8O6S2 + Pyruvate  (mitochondria)
   Genes: (CYC1 and DLD2) or (CYC7 and DLD2)

11. Homocitrate synthase
   Acetyl-CoA + 2-Oxoglutarate + H2O → CoA + H+ + 2 Hydroxybutane 1 2 4 tricarboxylate  (nucleus)
   Genes: LYS21 or LYS20

12. L Lactate dehydrogenase  cytosolicmitochondrial
   2 Ferricytochrome c C42H52FeN8O6S2 [mitochondria] + L-Lactate [cytosol] → 2 Ferrocytochrome c C42H53FeN8O6S2 [mitochondria] + Pyruvate [cytosol]
   Genes: (CYB2 and CYC7) or (CYB2 and CYC1)

13. Pyruvate decarboxylase, EC 4.1.1.1
   H+ + Pyruvate → Acetaldehyde + CO2  (cytosol)
   Genes: PDC5 or PDC6 or PDC1

14. Alcohol dehydrogenase  reverse rxn  acetaldehyde   ethanol, EC 1.1.1.1, 1.1.1.71
   Acetaldehyde + H+ + NADH → Ethanol + NAD+  (cytosol)
   Genes: ADH4 or ADH1 or ADH5

15. Alcohol dehydrogenase (ethanol), EC 1.1.1.1, 1.1.1.71
   Ethanol + NAD+ → Acetaldehyde + H+ + NADH  (cytosol)
   Genes: ADH2

16. Alcohol dehydrogenase (ethanol), EC 1.1.1.1, 1.1.1.71
   Ethanol + NAD+ ⇌ Acetaldehyde + H+ + NADH  (cytosol)
   Genes: SFA1

17. Pyruvate decarboxylase  acetoin forming
   Acetaldehyde + H+ + Pyruvate → R Acetoin + CO2  (cytosol)
   Genes: PDC6 or PDC1 or PDC5

18. Malic enzyme  NAD   mitochondrial, EC 1.1.1.38, 1.1.1.39
   L-Malate + NAD+ → CO2 + NADH + Pyruvate  (mitochondria)
   Genes: MAE1

19. Malic enzyme  NADP   mitochondrial, EC 1.1.1.40
   L-Malate + NADP+ → CO2 + NADPH + Pyruvate  (mitochondria)
   Genes: MAE1

Genes: ACH1, ACS2, ACS1, ALT1, ADH2, ADH4, ADH1, ADH5, ADH3, SFA1, ALD5, ALD4, CYC1, DLD2, CYC7, GLO4, LYS21, LYS20, CYB2, MAE1, PDC5, PDC6, PDC1

Subsystem: Pyruvate metabolism